Cardiolipin Biosynthesis CL(i-16:0/a-17:0/18:2(9Z,11Z)/23:0) (PW578657)

Organism: Bos taurus
Category: Metabolic
Propagated by homology from PW374986

Summary:
Cardiolipin (CL) is an important component of the inner mitochondrial membrane where it constitutes about 20% of the total lipid composition. It is essential for the optimal function of numerous enzymes that are involved in mitochondrial energy metabolism (Wikipedia). Cardiolipin biosynthesis occurs mainly in the mitochondria, but there also exists an alternative synthesis route for CDP-diacylglycerol that takes place in the endoplasmic reticulum. This second route may supplement this pathway. All membrane-localized enzymes are coloured dark green in the image. First, dihydroxyacetone phosphate (or glycerone phosphate) from glycolysis is used by the cytosolic enzyme glycerol-3-phosphate dehydrogenase [NAD(+)] to synthesize sn-glycerol 3-phosphate. Second, the mitochondrial outer membrane enzyme glycerol-3-phosphate acyltransferase esterifies an acyl-group to the sn-1 position of sn-glycerol 3-phosphate to form 1-acyl-sn-glycerol 3-phosphate (lysophosphatidic acid or LPA). Third, the enzyme 1-acyl-sn-glycerol-3-phosphate acyltransferase converts LPA into phosphatidic acid (PA or 1,2-diacyl-sn-glycerol 3-phosphate) by esterifying an acyl-group to the sn-2 position of the glycerol backbone. PA is then transferred to the inner mitochondrial membrane to continue cardiolipin synthesis. Fourth, magnesium-dependent phosphatidate cytidylyltransferase catalyzes the conversion of PA into CDP-diacylglycerol. Fifth, CDP-diacylglycerol--glycerol-3-phosphate 3-phosphatidyltransferase synthesizes phosphatidylglycerophosphate (PGP). Sixth, phosphatidylglycerophosphatase and protein-tyrosine phosphatase dephosphorylates PGP to form phosphatidylglycerol (PG). Last, cardiolipin synthase catalyzes the synthesis of cardiolipin by transferring a phosphatidyl group from a second CDP-diacylglycerol to PG. It requires a divalent metal cation cofactor.

Proteins:
Glycerol-3-phosphate dehydrogenase [NAD(+)], cytoplasmic (GPD1, Q5EA88); Glycerol-3-phosphate dehydrogenase [NAD(+)], cytoplasmic (GPD1, Q2HJE6); Phosphatidate cytidylyltransferase 2 (CDS2, A0JNC1); CDP-diacylglycerol--glycerol-3-phosphate 3-phosphatidyltransferase, mitochondrial (PGS1, Q2KJ28); Glycerol-3-phosphate acyltransferase; 1-Acyl-sn-glycerol-3-phosphate acyltransferase epsilon; Phosphatidylglycerophosphatase and protein-tyrosine phosphatase 1; Cardiolipin synthase

Genes in the diagram:
GPAM, AGPAT4, PTPMT1, CRLS1

Metabolites:
Anteisoheptadecanoyl-CoA; CDP-DG(i-16:0/a-17:0); Coenzyme A; Cytidine monophosphate; Cytidine triphosphate; Dihydroxyacetone phosphate; Glycerol 3-phosphate; Hydrogen Ion; Isohexadecanoyl-CoA; NAD; NADH; PG(16:0/16:0); Phosphate; Pyrophosphate; Water

Reactions among these elements:
1. Dihydroxyacetone phosphate + NADH => Glycerol 3-phosphate + NAD; catalysed by Glycerol-3-phosphate dehydrogenase [NAD(+)], cytoplasmic (GPD1)